A KEGG organism pathway
Organism: Clostridium kluyveri NBRC 12016 (Prokaryotes > Bacteria > Clostridia > Clostridium)
Projected from a reference pathway through KEGG orthologs, so not all of it need apply to this organism.

## Genes
CKR_3265: hypothetical protein [K02851; EC 2.7.8.33, 2.7.8.35]

Name of this pathway: O-Antigen repeat unit biosynthesis - Clostridium kluyveri NBRC 12016
KEGG pathway ckr00542
Class: Metabolism > Glycan biosynthesis and metabolism
